777.26 (emmamglass/Bacterial_Pathogens_GENRE_Database): Peptidoglycan biosynthesis
Organism: Coxiella burnetii
7 reactions and 13 genes.
The model file names no subsystems; reactions are grouped by the subsystem or pathway that their identifiers have in BiGG, VMH, KEGG or MetaCyc, so a group may be only a fragment of its pathway.
The model names genes by KEGG entries, such as sus:Acid_2004. These are probably homologs, not this organism's own genes.

reaction | equation | compartment | EC | gene rule | PMID
[Poly-N-Acetyl-D-Glucosaminyl-(1->4)-(N-Acetyl-D-Muramoylpentapeptide)]-Diphosphoundecaprenol:[N-Acetyl-D-Glucosaminyl-(1->4)-N-Acetyl-D-Muramoylpentapeptide]-Diphosphoundecaprenol Polysaccharidetransferase | Bactoprenyl diphosphate -> Undecaprenyl-diphospho-N-acetylmuramoyl--N-acetylglucosamine-L-ala-D-glu-meso-2-6-diaminopimeloyl-D-ala-D-ala | cytosol | 2.4.1.129 | sus:Acid_2004 or cpy:Cphy_1337 or amt:Amet_0335 or pft:JBW_02086 | -
Udp-N-Acetyl-D-Glucosamine:Undecaprenyl-Diphospho-N-Acetylmuramoyl-L-Alanyl-Gamma-D-Glutamyl-Meso-2,6-Diaminopimeloyl-D-Alanyl-D-Alanine 4-Beta-N-Acetylglucosaminlytransferase | Undecaprenyl-diphospho-N-acetylmuramoyl-L-alanyl-D-glutamyl-meso-2-6-diaminopimeloyl-D-alanyl-D-alanine + UDP-N-acetylglucosamine <-> Undecaprenyl-diphospho-N-acetylmuramoyl--N-acetylglucosamine-L-ala-D-glu-meso-2-6-diaminopimeloyl-D-ala-D-ala + UDP | cytosol | 2.4.1.227 | lxy:O159_16300 or cbu:CBU_0135 | -
Udp-N-Acetylmuramoyl-L-Alanyl-D-Glutamyl-L-Lysine:Alanyl-D-Alanine Ligase (Adp-Forming) | UDP-N-acetylmuramoyl-L-alanyl-D-glutamyl-L-lysine + ATP + Ala-Ala <-> UDP-N-acetylmuramoyl-L-alanyl-D-glutamyl-L-lysyl-D-alanyl-D-alanine + ADP + Phosphate + H+ | cytosol | 6.3.2.10 | halk:CUU95_12670 or hmo:HM1_1592 or net:Neut_0908 or cbs:COXBURSA331_A0214 | -
Undecaprenyl-diphosphate phosphohydrolase | Bactoprenyl diphosphate + H2O -> Phosphate + 2 H+ + Undecaprenylphosphate | cytosol | 3.6.1.27 | psed:DM292_00360 or tmai:FVE67_06405 | -
Udpmurac(Oyl-L-Ala-D-Gamma-Glu-L-Lys-D-Ala-D-Ala):Undecaprenyl-Phosphate Phospho-N-Acetylmuramoyl-Pentapeptide-Transferase | Undecaprenylphosphate + UDPMurAc(oyl-L-Ala-D-gamma-Glu-L-Lys-D-Ala-D-Ala) <-> MurAc(oyl-L-Ala-D-gamma-Glu-L-Lys-D-Ala-D-Ala)-diphospho- undecaprenol + UMP | cytosol | 2.7.8.13 | cbu:CBU_0125 | -
Udp-N-Acetylmuramoyl-L-Alanyl-Gamma-D-Glutamyl-Meso-2,6-Diaminopimeloyl-D-Alanyl-D-Alanine:Undecaprenyl-Phosphate Phospho-N-Acetylmuramoyl-Pentapeptide-Transferase | UDP-N-acetylmuramoyl-L-alanyl-D-glutamyl-6-carboxy-L-lysyl-D-alanyl- D-alanine + Undecaprenylphosphate <-> UMP + Undecaprenyl-diphospho-N-acetylmuramoyl-L-alanyl-D-glutamyl-meso-2-6-diaminopimeloyl-D-alanyl-D-alanine | cytosol | 2.7.8.13 | cbu:CBU_0125 | -
Udp-N-Acetyl-D-Glucosamine:N-Acetyl-Alpha-D-Muramyl(Oyl-L-Ala-Gamma-D-Glu-L-Lys-D-Ala-D-Ala)-Diphosphoundecaprenol 4-Beta-N-Acetylglucosaminlytransferase | MurAc(oyl-L-Ala-D-gamma-Glu-L-Lys-D-Ala-D-Ala)-diphospho- undecaprenol + UDP-N-acetylglucosamine <-> Undecaprenyl-diphospho-N-acetylmuramoyl-(N-acetylglucosamine)-L-alanyl-gamma-D-glutamyl-L-lysyl-D-alanyl-D-alanine + UDP | cytosol | 2.4.1.227 | lxy:O159_16300 or cbu:CBU_0135 | -